182082.4 (emmamglass/ProbioticsAndWomensHealth): Phenylalanine, tyrosine and tryptophan biosynthesis
Organism: Chlamydia pneumoniae TW-183
10 reactions and 8 genes.
The model file names no subsystems; reactions are grouped by the subsystem or pathway that their identifiers have in BiGG, VMH, KEGG or MetaCyc, so a group may be only a fragment of its pathway.
Gene identifiers with a prefix, such as daa:AKL17_1428, appear to be sequence matches in KEGG and can belong to other species.

1. ANPRT (rxn38274_c), EC 2.4.2.18
   Anthranilate + PRPP -> PPi + N-5-phosphoribosyl-anthranilate + H+  (cytosol)
   Genes: daa:AKL17_1428

2. ATP:shikimate 3-phosphotransferase (rxn38710_c), EC 2.7.1.71
   Shikimate + ATP <-> 3-phosphoshikimate + ADP + H+  (cytosol)
   Genes: cpn:CPn1038

3. 3-Phosphoshikimate 1-Carboxyvinyltransferase (rxn33166_c), EC 2.5.1.19
   Phosphoenolpyruvate + 3-phosphoshikimate -> Phosphate + 5-O--1-Carboxyvinyl-3-phosphoshikimate  (cytosol)
   Genes: cpn:CPn1039

4. Chorismate Synthase (rxn32460_c), EC 4.2.3.5
   5-O--1-Carboxyvinyl-3-phosphoshikimate -> Chorismate + Phosphate  (cytosol)
   Genes: cpn:CPn1037

5. L-Arogenate hydro-lyase (decarboxylating) (rxn19253_c), EC 4.2.1.51, 4.2.1.91
   Pretyrosine + H+ -> L-Phenylalanine + H2O + CO2  (cytosol)
   Genes: pap:PSPA7_1651

6. Prephenate Dehydratase (rxn33346_c), EC 4.2.1.51, 4.2.1.91
   Prephenate + H+ -> Phenylpyruvate + H2O + CO2  (cytosol)
   Genes: pap:PSPA7_1651

7. Shikimate 5-Dehydrogenase (rxn27110_c), EC 1.1.1.25, 1.1.1.282
   NADP + Shikimate <-> NADPH + H+ + 3-Dehydroshikimate  (cytosol)
   Genes: cpt:CpB1075

8. 3-DEHYDROQUINATE-DEHYDRATASE-RXN (rxn30580_c), EC 4.2.1.10
   5-Dehydroquinate <-> 3-Dehydroshikimate + H2O  (cytosol)
   Genes: cpt:CpB1075

9. Dahpsyn-Rxn.N (rxn38069_c), EC 2.5.1.54, 4.1.2.15
   H2O + Phosphoenolpyruvate + D-Erythrose4-phosphate -> Phosphate + DAHP  (cytosol)
   Genes: cpn:CPn0484

10. 3-Dehydroquinate-Synthase-Rxn.D (rxn32559_c), EC 4.2.3.4
   DAHP -> 5-Dehydroquinate + Phosphate  (cytosol)
   Genes: cpn:CPn1036

Genes: daa:AKL17_1428, cpn:CPn1038, pap:PSPA7_1651, cpn:CPn1036, cpn:CPn1037, cpn:CPn1039, cpt:CpB1075, cpn:CPn0484